One subsystem of Model Exported from COBRA Toolbox (emilpaulitz/PCM), a genome-scale metabolic model of Arabidopsis thaliana: 9 reactions and 24 genes.

1. D-glyceraldehyde-3-phosphate aldose-ketose-isomerase, EC 5.3.1.1
   Glyceraldehyde 3-phosphate <=> Dihydroxyacetone phosphate  (chloroplast)
   Genes: LOC102583463 or LOC102601486 or lcl_NW_006239669.1_prot_XP_006367334.1_36688

2. ATP:D-fructose 6-phosphotransferase, EC 2.7.1.1, 2.7.1.4
   Adenosine 5-triphosphate + H+, proton + D-Fructose => Adenosine 5-diphosphate + D-Fructose 6-phosphate  (chloroplast)
   Genes: AT1G66430

3. ATP:D-fructose-6-phosphate 1-phosphotransferase, EC 2.7.1.11
   Adenosine 5-triphosphate + H+, proton + D-Fructose 6-phosphate => Adenosine 5-diphosphate + Fructose 1,6-bisphosphate  (chloroplast)
   Genes: LOC102586088 or lcl_NW_006239010.1_prot_XP_006346747.1_10892

4. D-mannose-6-phosphate aldose-ketose-isomerase, EC 5.3.1.8
   2 H+, proton + D-Mannose 6-phosphate <=> D-Fructose 6-phosphate  (chloroplast)
   Genes: Potri.004G099100 or Potri.017G115500
   Note: Evidence and GPR from Uniprot or BRENDA

5. D-mannose 6-phosphate 1,6-phosphomutase, EC 5.4.2.8
   2 H+, proton + D-Mannose 6-phosphate <=> D-Mannose 1-phosphate  (chloroplast)
   Genes: GRMZM2G067908_T02.CDS or GRMZM2G069676_T02.CDS or GRMZM2G067908_T01.CDS or GRMZM2G069676_T03.CDS or GRMZM2G069676_T01.CDS
   Note: Evidence and GPR from Uniprot or BRENDA

6. GTP:alpha-D-mannose-1-phosphate guanylyltransferase, EC 2.7.7.13
   Guanosine triphosphate + H+, proton + D-Mannose 1-phosphate => Diphosphate, Pyrophosphate + GDP-mannose  (chloroplast)
   Note: Imported from aragem model, gpr from Uniprot

7. GDP-alpha-D-mannose 4,6-hydro-lyase (GDP-4-dehydro-alpha-D-rhamnose-forming);, EC 4.2.1.47
   GDP-mannose => H2O, water + GDP-4-dehydro-6-deoxy-D-mannose  (chloroplast)
   Genes: Potri.005G116200 or Potri.007G013900 or GMD1
   Note: Evidence and GPR from Uniprot or BRENDA

8. GDP-L-fucose:NADP+ 4-oxidoreductase (3,5-epimerizing), EC 1.1.1.271
   Nicotinamide adenine dinucleotide phosphate - reduced + H+, proton + GDP-4-dehydro-6-deoxy-D-mannose => Nicotinamide adenine dinucleotide phosphate + GDP-L-fucose  (chloroplast)
   Genes: A0A7G2DUG9
   Note: Imported from aragem model, gpr from Uniprot

9. GDP:D-mannose-1-phosphate guanylyltransferase, EC 2.7.7.22
   Guanosine diphosphate + H+, proton + D-Mannose 1-phosphate => Orthophosphate + GDP-mannose  (chloroplast)
   Genes: Potri.008G060100 or Potri.010G198800 or Potri.008G006700 or Potri.006G090300 or Potri.001G355600 or Potri.011G087200 or Potri.017G126100
   Note: Evidence and GPR from Uniprot or BRENDA

Genes: LOC102586088, lcl_NW_006239010.1_prot_XP_006346747.1_10892, LOC102583463, LOC102601486, lcl_NW_006239669.1_prot_XP_006367334.1_36688, AT1G66430, A0A7G2DUG9, GRMZM2G067908_T02.CDS, GRMZM2G069676_T02.CDS, GRMZM2G067908_T01.CDS, GRMZM2G069676_T03.CDS, GRMZM2G069676_T01.CDS, Potri.005G116200, Potri.007G013900, GMD1, Potri.008G060100, Potri.010G198800, Potri.008G006700, Potri.006G090300, Potri.001G355600, Potri.011G087200, Potri.017G126100, Potri.004G099100, Potri.017G115500

Subsystem: Fructose and mannose metabolism